Steroid biosynthesis in Halorhodospira halophila (strain DSM 244 / SL1)
Subsystem of Path2Models BMID000000141905, a genome-scale metabolic model of Halorhodospira halophila (strain DSM 244 / SL1). It holds 3 reactions and 4 genes.
The model assigns no subsystems; reactions are grouped by the KEGG pathway of their KEGG reaction, so a group may be only a fragment of its pathway. Arrows are two-way because the pipeline did not curate directions.

reaction | equation | compartment | EC | gene rule | PMID
MNXR59177_i: farnesyl-diphosphate:farnesyl-diphosphate farnesyltransferase | 2 Farnesyl diphosphate ⇌ diphosphate(3-) + presqualene diphosphate | intracellular | 2.5.1.-, 2.5.1.103, 2.5.1.21, 2.5.1.96 | Hhal_2280 or MetaCyc_GI3I_588_MONOMER or MetaCyc_GI3I_1659_MONOMER or MetaCyc_GI3I_2333_MONOMER | -
MNXR8602_i: presqualene-diphosphate diphosphate-lyase (reducing, squalene-forming) | H(+) + presqualene diphosphate + NADPH ⇌ diphosphate(3-) + squalene + NADP(+) | intracellular | 1.3.1.-, 1.3.1.96, 2.5.1.21 | Hhal_2280 or MetaCyc_GI3I_588_MONOMER or MetaCyc_GI3I_1659_MONOMER or MetaCyc_GI3I_2333_MONOMER | -
MNXR4898_i: squalene,NADPH:oxygen oxidoreductase (2,3-epoxidizing) | H(+) + squalene + dioxygen + NADPH ⇌ (S)-2,3-epoxysqualene + H2O + NADP(+) | intracellular | 1.14.13.132, 1.14.99.7 | - | -